One subsystem of 392021.5 (emmamglass/PATHGENN), a genome-scale metabolic model of Rickettsia rickettsii str. 'Sheila Smith': 3 reactions and 1 gene.
The model file names no subsystems; reactions are grouped by the subsystem or pathway that their identifiers have in BiGG, VMH, KEGG or MetaCyc, so a group may be only a fragment of its pathway.
The model names genes by KEGG entries, such as sbr:SY1_23010. These are probably homologs, not this organism's own genes.

1. ATP:riboflavin 5'-phosphotransferase, EC 2.7.1.26
   Riboflavin + ATP <-> ADP + FMN  (cytosol)
   Genes: sbr:SY1_23010

2. ATP:FMN adenylyltransferase, EC 2.7.7.2
   ATP + FMN -> PPi + FAD  (cytosol)
   Genes: sbr:SY1_23010

3. FAD nucleotidohydrolase, EC 3.6.1.18, 3.6.1.9
   FAD + H2O -> FMN + AMP + 2 H+  (cytosol)

Subsystem: Riboflavin metabolism